Aminosugar metabolism in Lactobacillus paracasei subsp tolerans Lpl7
Subsystem of AGORA2 Lactobacillus paracasei subsp tolerans Lpl7, a genome-scale metabolic model of Lactobacillus paracasei subsp tolerans Lpl7, version 2.01. It holds 14 reactions and 21 genes.
Reactions are grouped by the subsystem they have in other AGORA2 strains.

1. Phosphoacetylglucosamine Mutase, EC 5.4.2.3
   N-acetyl-D-glucosamine 6-phosphate(2-) <=> N-Acetyl-D-glucosamine 1-phosphate  (cytoplasm)
   Genes: LPL7_RS02325 or WP_003577427.1
   MetaNetX MNXR95250

2. UDP-N-Acetylglucosamine Diphosphorylase, EC 2.7.7.23
   N-Acetyl-D-glucosamine 1-phosphate + H+ + UTP => Diphosphate + UDP-N-acetyl-alpha-D-glucosamine(2-)  (cytoplasm)
   Genes: 1256230.3.1446_5_4.peg
   MetaNetX MNXR105033

3. UDP-N-acetylglucosamine 2-epimerase, EC 5.1.3.14
   UDP-N-acetyl-alpha-D-glucosamine(2-) <=> UDP-N-acetyl-D-mannosamine  (cytoplasm)
   Genes: WP_003591292.1 or LPL7_RS09800
   MetaNetX MNXR55976

4. beta-1,4-N-acetylmannosaminyltransferase, EC 2.4.1.187
   UDP-N-acetyl-D-mannosamine + Undecaprenyl diphospho N-acetyl-glucosamine <=> N-Acetyl-beta-D-mannosaminyl-1,4-N-acetyl-D- glucosaminyldiphosphoundecaprenol + H+ + UDP  (cytoplasm)
   MetaNetX MNXR71097

5. UDP-N-acetyl-D-glucosamine 2-epimerase (Hydrolysis), EC 3.2.1.183, 5.1.3.14, 5.1.3.7
   H2O + UDP-N-acetyl-alpha-D-glucosamine(2-) <=> N-acetyl-D-mannosamine + H+ + UDP  (cytoplasm)
   Genes: LPL7_RS09800 or WP_003591292.1
   KEGG R00414; MetaNetX MNXR105025

6. N-Acetyl-D-Mannosamine Kinase, EC 2.7.1.60
   N-acetyl-D-mannosamine + ATP => N-acetyl-D-mannosamine 6-phosphate(2-) + ADP + H+  (cytoplasm)
   Genes: LPL7_RS05430
   Rhea 25256; KEGG R02705; MetaNetX MNXR95805

7. UDP-N-Acetylglucosamine 4-Epimerase, EC 5.1.3.7
   UDP-N-acetyl-alpha-D-glucosamine(2-) <=> UDP-N-acetyl-D-galactosamine(2-)  (cytoplasm)
   Genes: LPL7_RS09775 or LPL7_RS06130 or WP_003563715.1
   MetaNetX MNXR55978

8. UDP-N-acetylglucosamine 1-carboxyvinyltransferase (EC 2.5.1.7)
   Phosphoenolpyruvate + UDP-N-acetyl-alpha-D-glucosamine(2-) <=> phosphate + UDP-N-acetyl-3-O-(1-carboxyvinyl)-D-glucosamine  (cytoplasm)
   Genes: WP_003567689.1 or LPL7_RS07505
   MetaNetX MNXR55980

9. N-Acetylglucosamine-6-Phosphate Deacetylase, EC 3.5.1.25
   N-acetyl-D-glucosamine 6-phosphate(2-) + H2O => Acetate + D-Glucosamine 6-phosphate  (cytoplasm)
   Genes: WP_016373103.1 or LPL7_RS02250 or LPL7_RS02170 or WP_003577502.1
   Rhea 22939; KEGG R02059; MetaNetX MNXR95528

10. Glucosamine-6-Phosphate Deaminase, EC 3.5.99.6
   D-Glucosamine 6-phosphate + H2O => D-Fructose 6-phosphate + Ammonium  (cytoplasm)
   Genes: WP_003571992.1 or LPL7_RS08675
   Rhea 12175; KEGG R00765; MetaNetX MNXR99905

11. Glutamine-Fructose-6-Phosphate Transaminase, EC 2.6.1.16
   D-Fructose 6-phosphate + L-glutamine => D-Glucosamine 6-phosphate + L-glutamate  (cytoplasm)
   Genes: 1256230.3.841.peg
   MetaNetX MNXR100107

12. Hexosaminidase, EC 3.2.1.52
   N,N-diacetylchitobiose + H2O <=> 2 N-acetyl-D-glucosamine  (cytoplasm)
   Genes: WP_003577496.1 or LPL7_RS02270
   MetaNetX MNXR5635

13. UDPglucosamine 4-epimerase
   UDP-glucosamine <=> UDP-galactosamine  (cytoplasm)
   Genes: LPL7_RS06130 or LPL7_RS09775 or WP_003563715.1

14. Acetyl-CoA:N-acetylneuraminate 4-O-acetyltransferase
   Acetyl-CoA + N-acetylneuraminate <=> N-Acetyl-4-O-acetylneuraminate + CoA  (cytoplasm)
   Genes: WP_003569278.1